NT5040 (franciscozorrilla/melanie_screen_GEMs): Oxidative Phosphorylation
Organism: an organism or community that the file does not name
6 reactions and 8 genes.
The model file names no subsystems; reactions are grouped by the subsystem or pathway that their identifiers have in BiGG, VMH, KEGG or MetaCyc, so a group may be only a fragment of its pathway.

1. ATP synthase (four protons for one ATP) (periplasm) (ATPS4rpp), EC 3.6.3.14
   ADP [cytosol] + Phosphate [cytosol] + 4 H+ [periplasm] → ATP [cytosol] + 3 H+ [cytosol] + H2O [cytosol]
   Genes: NZ_DS499543_1_41 or NZ_DS499543_1_47

2. Calcium transport via ABC system (CA2abc), EC 3.6.3.8
   ATP [cytosol] + H2O [cytosol] + Calcium [extracellular space] → ADP [cytosol] + Calcium [cytosol] + H+ [cytosol] + Phosphate [cytosol]
   Genes: NZ_DS499516_1_255 or NZ_DS499539_1_44

3. Nitrate reductase (Ubiquinol-8) (periplasm) (NO3R1pp)
   2 H+ [cytosol] + Nitrate [cytosol] + Ubiquinol-8 [cytosol] → H2O [cytosol] + Nitrite [cytosol] + Ubiquinone-8 [cytosol] + 2 H+ [periplasm]

4. Thioredoxin reductase (NADPH) (TRDR), EC 1.8.1.9
   H+ + Nicotinamide adenine dinucleotide phosphate - reduced + Oxidized thioredoxin → Nicotinamide adenine dinucleotide phosphate + Reduced thioredoxin  (cytosol)
   Genes: NZ_DS499533_1_4 or NZ_DS499551_1_71

5. Cytochrome oxidase bd (menaquinol-8: 2 protons) (periplasm) (CYTBD2pp)
   2 H+ [cytosol] + Menaquinol 8 [cytosol] + 0.5 O2 [cytosol] → H2O [cytosol] + Menaquinone 8 [cytosol] + 2 H+ [periplasm]
   Genes: NZ_DS499535_1_10

6. NADH dehydrogenase (menaquinone-8 & 3 protons) (periplasm) (NADH17pp), EC 1.6.5.3
   4 H+ [cytosol] + Menaquinone 8 [cytosol] + Nicotinamide adenine dinucleotide - reduced [cytosol] → Menaquinol 8 [cytosol] + Nicotinamide adenine dinucleotide [cytosol] + 3 H+ [periplasm]
   Genes: NZ_DS499547_1_23

Genes: NZ_DS499543_1_41, NZ_DS499543_1_47, NZ_DS499516_1_255, NZ_DS499539_1_44, NZ_DS499535_1_10, NZ_DS499547_1_23, NZ_DS499533_1_4, NZ_DS499551_1_71